D-Glutamine and D-glutamate metabolism in Bacillus subtilis subsp. subtilis str. 168
Subsystem of Bacillus subtilis subsp. subtilis str. 168_GCF_032681245.1.seed (wupeng1998/PEAR), a genome-scale metabolic model of Bacillus subtilis subsp. subtilis str. 168. It holds 3 reactions and 4 genes.
The model file names no subsystems; reactions are grouped by the subsystem or pathway that their identifiers have in BiGG, VMH, KEGG or MetaCyc, so a group may be only a fragment of its pathway.

1. UDP-N-acetylmuramate:L-alanine ligase (ADP-forming), EC 6.3.2.8
   ATP + L-Alanine + UDP-MurNAc => ADP + Phosphate + H+ + UDP-N-acetylmuramoyl-L-alanine  (cytosol)
   Genes: WP_003229274.1

2. UDP-N-acetylmuramoyl-L-alanine:D-glutamate ligase(ADP-forming), EC 6.3.2.9
   ATP + D-Glutamate + UDP-N-acetylmuramoyl-L-alanine => ADP + Phosphate + H+ + UDP-N-acetylmuramoyl-L-alanyl-D-glutamate  (cytosol)
   Genes: WP_003232189.1

3. glutamate racemase, EC 5.1.1.3
   L-Glutamate <=> D-Glutamate  (cytosol)
   Genes: WP_003229860.1 or WP_010886589.1

Genes: WP_003229274.1, WP_003232189.1, WP_003229860.1, WP_010886589.1